One subsystem of bin28.fa_assembly.RAST.mdl (vicru93/Community-scale-metabolic-modelling-in-AD), a genome-scale metabolic model of an organism or community that the file does not name: 7 reactions and 6 genes.
The model file names no subsystems; reactions are grouped by the subsystem or pathway that their identifiers have in BiGG, VMH, KEGG or MetaCyc, so a group may be only a fragment of its pathway.

1. CoA:apo-[acyl-carrier-protein] pantetheinephosphotransferase, EC 2.7.8.7, 2.7.8.-
   CoA + apo-ACP ⇌ Adenosine 3-5-bisphosphate + ACP  (cytosol)
   Genes: bin28.fa_assembly.RAST.CDS.353_mRNA and bin28.fa_assembly.RAST.CDS.353

2. ATP:pantothenate 4'-phosphotransferase, EC 2.7.1.33
   ATP + PAN → ADP + H+ + 4-phosphopantothenate  (cytosol)
   Genes: bin28.fa_assembly.RAST.CDS.715 and bin28.fa_assembly.RAST.CDS.715_mRNA

3. ATP:pantothenate 4'-phosphotransferase, EC 2.7.1.34, 2.7.1.33
   ATP + Pantetheine → ADP + H+ + Phosphopantetheine  (cytosol)
   Genes: bin28.fa_assembly.RAST.CDS.715 and bin28.fa_assembly.RAST.CDS.715_mRNA

4. ATP:pantetheine-4'-phosphate adenylyltransferase, EC 2.7.7.3
   ATP + Phosphopantetheine → PPi + Dephospho-CoA  (cytosol)
   Genes: bin28.fa_assembly.RAST.CDS.184_mRNA and bin28.fa_assembly.RAST.CDS.184

5. pyruvate:pyruvate acetaldehydetransferase (decarboxylating), EC 2.2.1.6
   2 Pyruvate + H+ → ALCTT + CO2  (cytosol)

6. 2,3-Dihydroxy-3-methylbutanoate:NADP+ oxidoreductase (isomerizing), EC 1.1.1.86
   NADPH + H+ + ALCTT → NADP + 2,3-Dihydroxy-isovalerate  (cytosol)

7. 2,3-Dihydroxy-3-methylbutanoate hydro-lyase, EC 4.2.1.9
   2,3-Dihydroxy-isovalerate → 3-Methyl-2-oxobutanoate + H2O  (cytosol)

Genes: bin28.fa_assembly.RAST.CDS.184_mRNA, bin28.fa_assembly.RAST.CDS.184, bin28.fa_assembly.RAST.CDS.353_mRNA, bin28.fa_assembly.RAST.CDS.353, bin28.fa_assembly.RAST.CDS.715, bin28.fa_assembly.RAST.CDS.715_mRNA

Subsystem: Pantothenate and CoA biosynthesis